KBase model GCF_000194135.1, a genome-scale metabolic model of Hippea maritima DSM 10411: subsystems with one or two reactions
The model file names no subsystems; reactions are grouped by the subsystem or pathway that their identifiers have in BiGG, VMH, KEGG or MetaCyc, so a group may be only a fragment of its pathway.

- H2O + ATP + GTP + Sulfate <=> Phosphate + PPi + GDP + H+ + APS in the cytosol. Sulfate adenyltransferase, encoded by HIPMA_RS08870 and HIPMA_RS08855 and HIPMA_RS08860.
- H2S2O3 + O-Acetyl-L-serine + trdrd => Acetate + H+ + Sulfite + L-Cysteine + trdox in the cytosol. O3-acetyl-L-serine:thiosulfate 2-amino-2-carboxyethyltransferase (reducing, L-cysteine-forming) (EC 2.5.1.47, 2.5.1.49), encoded by HIPMA_RS08435.
Subsystem: Cysteine Metabolism

- D-Arabinose5-phosphate <=> D-Ribulose5-phosphate in the cytosol. D-arabinose-5-phosphate aldose-ketose-isomerase (EC 5.3.1.13), encoded by HIPMA_RS02690.
Subsystem: superpathway of (Kdo)2-lipid A biosynthesis

- H2O + PPi => 2 Phosphate + H+ in the cytosol. diphosphate phosphohydrolase (EC 3.6.1.1), encoded by HIPMA_RS00970.
Subsystem: (aminomethyl)phosphonate degradation

- H2O [cytosol] => H2O [extracellular space]. H2Ot5, no gene assigned.
Subsystem: Transport, Vacuolar

- H2O + Inositol 1-phosphate => Phosphate + L-Inositol in the cytosol. 1D-myo-Inositol 1-phosphate phosphohydrolase (EC 3.1.3.25), encoded by HIPMA_RS05360.
- H2O + Inositol 4-phosphate => Phosphate + L-Inositol in the cytosol. 1D-myo-Inositol 4-phosphate phosphohydrolase (EC 3.1.3.25), encoded by HIPMA_RS05360.
Subsystem: Inositol phosphate metabolism

- S-Dihydroorotate + Menaquinone 8 => Orotate + Menaquinol 8 in the cytosol. dihydroorotic acid (menaquinone-8) (EC 1.3.3.1), encoded by HIPMA_RS06100 and HIPMA_RS06105.
Subsystem: Purine and Pyrimidine Biosynthesis

- Succinyl-CoA + Naphthyl-2-methyl-succinic acid <=> Succinate + Naphthyl-2-methyl-succinyl-CoA in the cytosol. rxn04713 (EC 2.8.3.-), encoded by HIPMA_RS08030.
Subsystem: Naphthalene degradation

- Glycerol-3-phosphate + strcoa => CoA + 1-octadecanoyl-sn-glycerol 3-phosphate in the cytosol. acyl-CoA:sn-glycerol-3-phosphate 1-O-acyltransferase (EC 2.3.1.15), encoded by HIPMA_RS06285 and HIPMA_RS05050.
Subsystem: superpathway of phospholipid biosynthesis I (bacteria)

- Sedoheptulose 1,7-bisphosphate <=> Glycerone-phosphate + D-Erythrose4-phosphate in the cytosol. Sedoheptulose 1,7-bisphosphate D-glyceraldehyde-3-phosphate-lyase (EC 4.1.2.-, 4.1.2.13), encoded by HIPMA_RS06060.
- D-fructose-6-phosphate + Glyceraldehyde3-phosphate <=> D-Xylulose5-phosphate + D-Erythrose4-phosphate in the cytosol. D-Fructose 6-phosphate:D-glyceraldehyde-3-phosphate glycolaldehyde transferase (EC 2.2.1.1), encoded by HIPMA_RS00055 or HIPMA_RS00050.
Subsystem: Carbon fixation in photosynthetic organisms

- ATP + NH3 + Undecaprenyl-diphospho-N-acetylmuramoyl-(N-acetylglucosamine)-L-alanyl-D-glutamyl-L-lysyl-D-alanyl-D-alanine => ADP + Phosphate + H+ + Undecaprenyl-diphospho-N-acetylmuramoyl-(N-acetylglucosamine)-L-alanyl-D-glutaminyl-L-lysyl-D-alanyl-D-alanine in the cytosol. Undecaprenyl-diphospho-N-acetylmuramoyl-(N-acetylglucosamine)- (EC 6.3.1.2), encoded by HIPMA_RS03210.
Subsystem: Peptidoglycan Metabolism

- UTP + Glucose-1-phosphate <=> PPi + UDP-glucose in the cytosol. UTP:alpha-D-glucose-1-phosphate uridylyltransferase (EC 2.7.7.9), encoded by HIPMA_RS05785.
Subsystem: Pentose and glucuronate interconversions

- H2O + GTP => Formate + H+ + 7,8-Dihydroneopterin 3'-triphosphate in the cytosol. GTP 7,8-8,9-dihydrolase (EC 3.5.4.16), encoded by HIPMA_RS07335.
- 1-4-Dihydroxy-2-naphthoate + Farnesylfarnesylgeraniol => CO2 + PPi + 2-Demethylmenaquinol 8 in the cytosol. 1,4-dihydroxy-2-naphthoate octaprenyltransferase (EC 2.5.1.74), no gene assigned.
Subsystem: superpathway of chorismate metabolism

- 2-Oxo-6-aminocaproate => H2O + H+ + delta1-Piperideine-2-carboxylate in the cytosol. 6-Amino-2-oxohexanoate cyclation, no gene assigned.
- L-Lysine <=> L-beta-Lysine in the cytosol. L-Lysine 2,3-aminomutase (EC 5.4.3.2), encoded by HIPMA_RS00465.
Subsystem: Lysine degradation

- Acetate + Butyryl-CoA <=> Acetyl-CoA + Butyrate in the cytosol. Butanoyl-CoA:acetate CoA-transferase (EC 2.8.3.8), encoded by HIPMA_RS08030.
- ATP + CoA + Acetoacetate => PPi + AMP + H+ + Acetoacetyl-CoA in the cytosol. Acetoacetate:CoA ligase (AMP-forming) (EC 6.2.1.16), encoded by HIPMA_RS01930 and HIPMA_RS07895 and HIPMA_RS08525.
Subsystem: Butanoate metabolism

- Fumarate + Menaquinol 8 <=> Succinate + Menaquinone 8 in the cytosol. fumarate reductase (EC 1.3.99.1), encoded by HIPMA_RS00690 or (HIPMA_RS00690 and HIPMA_RS00695).
- Fumarate + 2-Demethylmenaquinol 8 <=> Succinate + 2-Demethylmenaquinone 8 in the cytosol. fumarate reductase (EC 1.3.99.1), encoded by HIPMA_RS00690 or (HIPMA_RS00690 and HIPMA_RS00695).
Subsystem: Citric Acid Cycle

- 2-Oxoglutarate + dTDP-4-amino-4,6-dideoxy-D-glucose <=> L-Glutamate + dTDP-4-oxo-6-deoxy-D-glucose in the cytosol. dTDP-4-amino-4,6-dideoxy-D-glucose:2-oxoglutarate aminotransferase (EC 2.6.1.33), encoded by HIPMA_RS09090.
Subsystem: Polyketide sugar unit biosynthesis

- NADH [cytosol] + 4.5 H+ [cytosol] + Ubiquinone-8 [cytosol] <=> NAD [cytosol] + 3.5 H+ [extracellular space] + Ubiquinol-8 [cytosol]. NADH dehydrogenase (ubiquinone-8 & 3.5 protons) (EC 1.6.5.3), encoded by HIPMA_RS01205 and HIPMA_RS01200 and HIPMA_RS01180 and HIPMA_RS01220 and HIPMA_RS01230 and HIPMA_RS01185 and HIPMA_RS01225 and HIPMA_RS01190.
Subsystem: Oxidoreduction of electron transfer metabolites

- Isopentenyldiphosphate + Farnesyldiphosphate => PPi + H+ + trans,trans,cis-Geranylgeranyl diphosphate in the cytosol. Farnesyl diphosphate:Isopentenyl diphosphate farnesyl cistransferase (EC 2.5.1.-), encoded by HIPMA_RS07810.
Subsystem: rubber biosynthesis

- 3 H+ + kdo2-lipid a + ADP-L-glycero-D-manno-heptose => ADP + heptosyl-kdo2-lipidA in the cytosol. heptosyltransferase I (LPS core synthesis) (EC 2.4.-.-), no gene assigned.
- ADP-L-glycero-D-manno-heptose + heptosyl-kdo2-lipidA <=> ADP + heptosyl-heptosyl-kdo2-lipidA in the cytosol. heptosyltransferase II (LPS core synthesis) (EC 2.-.-.-), encoded by HIPMA_RS04020 and HIPMA_RS04015.
Subsystem: Lipid A-core biosynthesis (E. coli K-12)

- H2O + Cys-Gly <=> Glycine + L-Cysteine in the cytosol. L-cysteinylglycine dipeptidase (EC 3.4.11.1, 3.4.11.2, 3.4.11.23), encoded by HIPMA_RS06995 or HIPMA_RS02275.
- L-Glutamate + Cys-Gly => H2O + GSH in the cytosol. glutathione gamma-glutamylaminopeptidase (EC 2.3.2.2, 3.4.19.13), no gene assigned.
Subsystem: Glutathione metabolism

- ADP [cytosol] + Phosphate [cytosol] + 4 H+ [extracellular space] <=> H2O [cytosol] + ATP [cytosol] + 3 H+ [cytosol]. F(1)-ATPase (EC 3.6.3.14, 7.1.2.2), encoded by HIPMA_RS05130 and HIPMA_RS05125 and HIPMA_RS05135 and HIPMA_RS04365.
Subsystem: ATP biosynthesis

- L-Alanine <=> D-Alanine in the cytosol. alanine racemase (EC 5.1.1.1), encoded by HIPMA_RS08140.
- ATP + 2 D-Alanine => ADP + Phosphate + H+ + Ala-Ala in the cytosol. D-AlanineD-Alanine ligase (ADP-forming) (EC 6.3.2.4), no gene assigned.
Subsystem: D-Alanine metabolism

- NADH + H+ + Ubiquinone-8 => NAD + Ubiquinol-8 in the cytosol. dihydronicotinamide adenine dinucleotide-coenzyme Q reductase (EC 1.6.5.2, 1.6.5.3, 1.6.5.9), encoded by HIPMA_RS05435.
- Succinate + Ubiquinone-8 <=> Fumarate + Ubiquinol-8 in the cytosol. fumarate reductase complex (i.e. FRD, involved in anaerobic respiration, repressed in aerobic respiration) (EC 1.3.5.1, 1.3.99.1), encoded by HIPMA_RS00690 or (HIPMA_RS00690 and HIPMA_RS00695).
Subsystem: aerobic respiration I (cytochrome c)

- UDP-N-acetylglucosamine + Undecaprenylphosphate <=> UMP + Undecaprenyl diphospho N-acetyl-glucosamine in the cytosol. UDP-N-acetyl-D-glucosamine:undecaprenyl-phosphate N-acetyl-D-glucosamine phosphotransferase (EC 2.7.8.33), encoded by HIPMA_RS08885.
Subsystem: enterobacterial common antigen biosynthesis

- ATP + CoA + ocdca => PPi + AMP + H+ + strcoa in the cytosol. acyl-coenzyme A ligase (EC 6.2.1.3), encoded by HIPMA_RS01930 and HIPMA_RS07895 and HIPMA_RS08525.
- ATP + CoA + Myristic acid => PPi + AMP + H+ + Myristoyl-CoA in the cytosol. acyl-coenzyme A ligase (EC 6.2.1.3), encoded by HIPMA_RS01930 and HIPMA_RS07895 and HIPMA_RS08525.
Subsystem: long-chain fatty acid activation

- Fumarate + FADH2 => FAD + Succinate + H+ in the cytosol. Succinate:(acceptor) oxidoreductase (EC 1.3.99.1), encoded by HIPMA_RS00690 and HIPMA_RS00695.
Subsystem: Carbon fixation pathways in prokaryotes

- NAD + Glycerol <=> NADH + H+ + D-Glyceraldehyde in the cytosol. Glycerol:NAD+ oxidoreductase (EC 1.1.1.-, 1.1.1.1, 1.1.1.21), encoded by HIPMA_RS04070.
- H2O + NAD + D-Glyceraldehyde => NADH + 2 H+ + Glycerate in the cytosol. D-Glyceraldehyde:NAD+ oxidoreductase (EC 1.2.1.3), encoded by HIPMA_RS04415.
Subsystem: Glycerolipid metabolism

- H+ [extracellular space] + K+ [cytosol] <=> H+ [cytosol] + K+ [extracellular space]. potassium transport out via proton antiport (EC 2.A.37.-.-), encoded by HIPMA_RS01765 or HIPMA_RS01770.
Subsystem: Channel-type facilitator

- AMP + Triphosphate <=> ADP + PPi in the cytosol. adenylate kinase (Inorganic triphosphate), encoded by HIPMA_RS07000.
Subsystem: Nucleotide Metabolism

- S-Dihydroorotate + Ubiquinone-8 => Orotate + Ubiquinol-8 in the cytosol. (S)-dihydroorotate:quinone oxidoreductase (EC 1.3.3.1, 1.3.5.2), encoded by HIPMA_RS06100 and HIPMA_RS06105.
Subsystem: superpathway of histidine, purine, and pyrimidine biosynthesis

- K+ [extracellular space] <=> K+ [cytosol]. Potassium uptake (EC 1.A.1.-.-), encoded by HIPMA_RS01595 and HIPMA_RS09195 and HIPMA_RS01965.
Subsystem: Transport, Outer Membrane Porin

- ATP + Sedoheptulose7-phosphate <=> ADP + H+ + Sedoheptulose 1,7-bisphosphate in the cytosol. ATP:Sedoheptulose 7-phosphate 1-phosphotransferase (EC 2.7.1.11), encoded by HIPMA_RS04085.
Subsystem: sedoheptulose bisphosphate bypass

- ATP + CoA + octadecenoate => PPi + AMP + Octadecenoyl-CoA in the cytosol. fatty-acid--CoA ligase (octadecenoate), encoded by HIPMA_RS01930 and HIPMA_RS07895 and HIPMA_RS08525.
Subsystem: Fatty acid activation

- 2-Oxoglutarate + L-Phenylalanine <=> L-Glutamate + Phenylpyruvate in the cytosol. L-Phenylalanine:2-oxoglutarate aminotransferase (EC 2.6.1.1, 2.6.1.5, 2.6.1.57), encoded by HIPMA_RS05380.
Subsystem: Phenylalanine metabolism

- NAD + CoA + 3MOP => NADH + CO2 + 2-Methylbutyryl-CoA in the cytosol. (S)-3-methyl-2-oxopentanoate:NAD+ 2-oxidoreductase (CoA-methylbutanoylating) (EC 1.2.1.-, 1.2.1.25), no gene assigned.
Subsystem: L-isoleucine degradation I

- NAD + CoA + 4MOP => NADH + CO2 + Isovaleryl-CoA in the cytosol. 4-methyl-2-oxopentanoate:NAD+ oxidoreductase (CoA-mehtylpropanoylating) (EC 1.2.1.25), no gene assigned.
Subsystem: L-leucine degradation I

- Ca2+ [extracellular space] + H+ [cytosol] => Ca2+ [cytosol] + H+ [extracellular space]. calcium transport in/out via proton antiporter (EC 2.A.19.-.-), no gene assigned.
Subsystem: Transport, extracellular

- NH3 + H+ + 2-Oxobutyrate + H2S => H2O + Homocysteine in the cytosol. L-homocysteine hydrogen-sulfide-lyase (deaminating; 2-oxobutanoate-forming) (EC 4.4.1.2), no gene assigned.
Subsystem: Sulfur metabolism

- NAD + 2-Isopropylmalate => NADH + CO2 + 4MOP in the cytosol. 3-isopropylmalate dehydrogenase, no gene assigned.
Subsystem: Valine, leucine, and isoleucine metabolism

- ATP + Formate + GAR => ADP + Phosphate + H+ + N-Formyl-GAR in the cytosol. glycinamide ribonucleotide transformylase (EC 2.1.2.-), no gene assigned.
Subsystem: superpathway of purine nucleotides de novo biosynthesis II

- H2O + NADP + p-Hydroxybenzaldehyde => NADPH + 2 H+ + 4-Hydroxybenzoate in the cytosol. 4-Hydroxybenzaldehyde:NADP+ oxidoreductase (EC 1.2.1.7), no gene assigned.
Subsystem: Toluene degradation

- Pyruvate + L-Aspartate4-semialdehyde => 2 H2O + H+ + Dihydrodipicolinate in the cytosol. L-Aspartate-4-semialdehyde hydro-lyase (adding pyruvate and cyclizing) (EC 4.2.1.52), no gene assigned.
Subsystem: L-lysine biosynthesis I

- Isopentenyldiphosphate + all-trans-Hexaprenyl diphosphate => PPi + H+ + all-trans-Heptaprenyl diphosphate in the cytosol. trans-hexaprenyltranstransferase (EC 2.5.1.-, 2.5.1.30), no gene assigned.
Subsystem: Teichoic acid biosynthesis

- NADPH + NH3 + 2 H+ + tetrahydrodipicolinate => NADP + meso-2,6-Diaminopimelate in the cytosol. diaminopimelate dehydrogenase, no gene assigned.
Subsystem: Threonine and Lysine Metabolism